Reactions with no subsystem in Mycoplasmoides pneumoniae M129
Subsystem of Mycoplasma_pneumoniae_M129_SEED_model (yw595/SEED), a genome-scale metabolic model of Mycoplasmoides pneumoniae M129. It holds 19 reactions and 20 genes.

reaction | equation | compartment | EC | gene rule | PMID
NAD kinase (dTTP) | NAD + TTP <-> NADP + dTDP | cytosol | 2.7.1.23 | peg.267 | -
Dihydrolipoamide:NAD+ oxidoreductase | NAD + Dihydrolipoamide <-> NADH + H+ + Lipoamide | cytosol | 1.8.1.4 | peg.390 | -
hydrogen peroxide reductase (thioredoxin) | H2O2 + trdrd -> 2 H2O + trdox | cytosol | 1.11.1.- | peg.263 | -
thiazole phosphate synthesis | ATP + L-Tyrosine + L-Cysteine + 1-deoxy-D-xylulose5-phosphate -> H2O + CO2 + PPi + AMP + L-Alanine + 4-Methyl-5--2-phosphoethyl-thiazole + 4-Hydroxy-benzylalcohol | cytosol | - | peg.487 and peg.551 | -
adenylate kinase (Inorganic triphosphate) | AMP + H+ + Triphosphate <-> ADP + PPi | cytosol | 2.7.4.3 | peg.185 | -
guanylate kinase (GMP:dATP) | dATP + GMP <-> GDP + dADP | cytosol | 2.7.4.8 | peg.246 | -
D-Glucose-6-phosphate ketol-isomerase | D-glucose-6-phosphate <-> D-fructose-6-phosphate | cytosol | 5.3.1.9 | peg.250 | -
D-Mannitol-1-phosphate:NAD+ 5-oxidoreductase | NAD + D-mannitol-1-phosphate <-> NADH + H+ + D-fructose-6-phosphate | cytosol | 1.1.1.17 | peg.653 | -
Glycerophosphodiester phosphodiesterase (Glycerophosphoglycerol) | H2O + Glycerophosphoglycerol <-> Glycerol-3-phosphate + Glycerol | cytosol | 3.1.4.46 | (peg.420) or (peg.567) | -
Phosphatidylglycerol synthase (n-C14:0) | Glycerol-3-phosphate + CDP-1,2-ditetradecanoylglycerol <-> CMP + Phosphatidylglycerophosphate ditetradecanoyl | cytosol | 2.7.8.5 | peg.253 | -
glycerol-3-phosphate acyltransferase (C14:0) | Glycerol-3-phosphate + Myristoyl-ACP -> ACP + 1-tetradecanoyl-sn-glycerol 3-phosphate | cytosol | 2.3.1.15 | peg.350 and peg.547 | -
acyl-[acyl-carrier-protein] synthetase (n-C14:0) | ATP + H+ + Myristic acid + ACP <-> PPi + AMP + Myristoyl-ACP | cytosol | 6.2.1.20 | MANUAL | -
1-tetradecanoyl-sn-glycerol 3-phosphate O-acyltransferase (n-C14:0) | Myristoyl-ACP + 1-tetradecanoyl-sn-glycerol 3-phosphate -> ACP + 1,2-ditetradecanoyl-sn-glycerol 3-phosphate | cytosol | 2.3.1.51 | peg.299 | -
CDP-diacylglycerol synthetase (n-C14:0) | CTP + 1,2-ditetradecanoyl-sn-glycerol 3-phosphate <-> PPi + CDP-1,2-ditetradecanoylglycerol | cytosol | 2.7.7.41 | peg.638 | -
Adenosine 3',5'-bisphosphate 3'(2')-phosphohydrolase | H2O + Adenosine 3-5-bisphosphate -> Phosphate + AMP + H+ | cytosol | 3.1.3.7 | GAPFILLING | -
rxn13771 | 2 NADH + O2 + 2 H+ <-> 2 H2O + 2 NAD | cytosol | 1.6.3.2, 1.6.3.4 | peg.394 | -
Protein biosynthesis | <-> Protein biosynthesis | cytosol | - | AUTOCOMPLETION | -
DNA replication | <-> DNA replication | cytosol | - | AUTOCOMPLETION | -
RNA transcription | <-> RNA transcription | cytosol | - | AUTOCOMPLETION | -

Genes: peg.267, peg.390, peg.638, peg.263, peg.487, peg.551, peg.185, peg.253, peg.246, peg.250, peg.350, peg.547, peg.653, peg.420, peg.567, peg.299, GAPFILLING, peg.394, MANUAL, AUTOCOMPLETION